Arachidonic acid metabolism in Mycobacterium bovis (strain BCG / Pasteur 1173P2)
Subsystem of Path2Models BMID000000140720, a genome-scale metabolic model of Mycobacterium bovis (strain BCG / Pasteur 1173P2). It holds 1 reaction and 4 genes.
The model assigns no subsystems; reactions are grouped by the KEGG pathway of their KEGG reaction, so a group may be only a fragment of its pathway. Arrows are two-way because the pipeline did not curate directions.

- H(+) + an L-amino acid + leukotriene C4 <=> 5-L-glutamyl amino acid + leukotriene D4 in the intracellular. (5-Glutamyl)-peptide:amino-acid 5-glutamyltransferase (EC 2.3.2.2), encoded by BCG_0825c or BCG_2408 or MetaCyc_GJW7_836_MONOMER or MetaCyc_GJW7_2439_MONOMER.